One subsystem of Lactobacillus kunkeei strain LAni (Tjmoutinho/Lactobacillus), a genome-scale metabolic model of Apilactobacillus kunkeei: 6 reactions and 1 gene.
The model file names no subsystems; reactions are grouped by the subsystem or pathway that their identifiers have in BiGG, VMH, KEGG or MetaCyc, so a group may be only a fragment of its pathway.

1. hydroxycinnamoyl-CoA:anthocyanidin 3,5-diglucoside 5-O-glucoside-6'''-O-hydroxycinnamoyltransferase, EC 2.3.1.153
   4-Coumaroyl-CoA + Pelargonin <-> CoA + Pelargonidin 3-O-beta-D-glucoside 5-O-(6-coumaroyl-beta-D-glucoside)  (cytosol)
   Genes: 148814_._11_._peg_._271

2. hydroxycinnamoyl-CoA:anthocyanidin 3,5-diglucoside 5-O-glucoside-6'''-O-hydroxycinnamoyltransferase, EC 2.3.1.153
   Caffeoyl-CoA + Cyanin <-> CoA + Cyanidin 3-glucoside 5-caffeoylglucoside  (cytosol)
   Genes: 148814_._11_._peg_._271

3. hydroxycinnamoyl-CoA:anthocyanidin 3,5-diglucoside 5-O-glucoside-6'''-O-hydroxycinnamoyltransferase, EC 2.3.1.153
   Caffeoyl-CoA + Delphin <-> CoA + Delphinidin 3-glucoside 5-caffoyl-glucoside  (cytosol)
   Genes: 148814_._11_._peg_._271

4. hydroxycinnamoyl-CoA:anthocyanidin 3,5-diglucoside 5-O-glucoside-6'''-O-hydroxycinnamoyltransferase, EC 2.3.1.153
   4-Coumaroyl-CoA + Delphin <-> CoA + Delphinidin 3-O-beta-D-glucoside 5-O-(6-coumaroyl-beta-D-glucoside)  (cytosol)
   Genes: 148814_._11_._peg_._271

5. hydroxycinnamoyl-CoA:anthocyanidin 3,5-diglucoside 5-O-glucoside-6'''-O-hydroxycinnamoyltransferase, EC 2.3.1.153
   Caffeoyl-CoA + Pelargonin <-> CoA + Pelargonidin 3-glucoside 5-caffeoylglucoside  (cytosol)
   Genes: 148814_._11_._peg_._271

6. hydroxycinnamoyl-CoA:anthocyanidin 3,5-diglucoside 5-O-glucoside-6'''-O-hydroxycinnamoyltransferase, EC 2.3.1.153
   4-Coumaroyl-CoA + Cyanin <-> CoA + Cyanidin 3-O-beta-D-glucoside 5-O-(6-coumaroyl-beta-D-glucoside)  (cytosol)
   Genes: 148814_._11_._peg_._271

Subsystem: Anthocyanin biosynthesis